A KEGG organism pathway
Organism: Borreliella garinii BgVir (Prokaryotes > Bacteria > Spirochaetota > Borreliella)
The steps and any description are KEGG's general ones. This genome's genes are matched to them by orthology.

## Reaction sequence 1 (genes listed for only part of it)
Step 1: alpha-D-Glucose => alpha-D-Glucose 6-phosphate. Reaction R01786 or R02189. No gene is listed for this step.
Step 2: alpha-D-Glucose 6-phosphate <=> D-Glucose 1-phosphate. D-Glucose 1-phosphate <=> alpha-D-Glucose 6-phosphate (R00959, EC 5.4.2.2). Catalysed by phosphoglucomutase: femD (KK9_0004).
Step 3: D-Glucose 1-phosphate <=> UDP-glucose. UTP + D-Glucose 1-phosphate <=> Diphosphate + UDP-glucose (R00289, EC 2.7.7.9). Catalysed by UTP--glucose-1-phosphate uridylyltransferase: gtaB (KK9_0209), KK9_0003.

## Reaction sequence 2 (genes listed for only part of it)
Step 1: D-Fructose 6-phosphate <=> D-Mannose 6-phosphate. D-Mannose 6-phosphate <=> D-Fructose 6-phosphate (R00772, EC 5.3.1.8). Catalysed by mannose-6-phosphate isomerase: manA (KK9_0416).
Step 2: D-Mannose 6-phosphate <=> D-Mannose 1-phosphate (R01818, EC 5.4.2.8). Catalysed by phosphomannomutase: cpsG (KK9_0874).
Step 3: D-Mannose 1-phosphate <=> GDP-mannose. Reaction R00885. No gene is listed for this step.

## Further reactions
* UDP-N-acetyl-alpha-D-glucosamine => UDP-N-acetyl-3-(1-carboxyvinyl)-D-glucosamine. Phosphoenolpyruvate + UDP-N-acetyl-alpha-D-glucosamine <=> UDP-N-acetyl-3-(1-carboxyvinyl)-D-glucosamine + Orthophosphate (R00660, EC 2.5.1.7). Catalysed by UDP-N-acetylglucosamine 1-carboxyvinyltransferase: murA (KK9_0493).
* UDP-N-acetyl-3-(1-carboxyvinyl)-D-glucosamine => UDP-N-acetylmuramate. UDP-N-acetylmuramate + NAD+ <=> UDP-N-acetyl-3-(1-carboxyvinyl)-D-glucosamine + NADH + H+ (R03191, EC 1.3.1.98). Catalysed by UDP-N-acetylmuramate dehydrogenase: murB (KK9_0623).
* UDP-N-acetyl-3-(1-carboxyvinyl)-D-glucosamine => UDP-N-acetylmuramate. UDP-N-acetylmuramate + NADP+ <=> UDP-N-acetyl-3-(1-carboxyvinyl)-D-glucosamine + NADPH + H+ (R03192, EC 1.3.1.98). Catalysed by UDP-N-acetylmuramate dehydrogenase: murB.
* UDP-glucuronate <=> UDP-D-galacturonate (R01385, EC 5.1.3.6). Catalysed by UDP-glucuronate 4-epimerase: KK9_0460.
* D-Glucosamine 6-phosphate => D-Fructose 6-phosphate. D-Glucosamine 6-phosphate + H2O <=> D-Fructose 6-phosphate + Ammonia (R00765, EC 3.5.99.6). Catalysed by glucosamine-6-phosphate deaminase: nagB (KK9_0149).
* N-Acetyl-D-mannosamine 6-phosphate <=> N-Acetyl-D-glucosamine 6-phosphate. N-Acetyl-D-glucosamine 6-phosphate <=> N-Acetyl-D-mannosamine 6-phosphate (R02087, EC 5.1.3.9). Catalysed by N-acylglucosamine-6-phosphate 2-epimerase: KK9_0677.
* N-Acetyl-D-glucosamine 6-phosphate => D-Glucosamine 6-phosphate. N-Acetyl-D-glucosamine 6-phosphate + H2O <=> D-Glucosamine 6-phosphate + Acetate (R02059, EC 3.5.1.25). Catalysed by N-acetylglucosamine-6-phosphate deacetylase: nagA (KK9_0148).
* N-Acetyl-D-glucosamine => N-Acetyl-D-glucosamine 6-phosphate. Protein N(pi)-phospho-L-histidine + N-Acetyl-D-glucosamine <=> Protein histidine + N-Acetyl-D-glucosamine 6-phosphate (R05199, EC 2.7.1.193). Catalysed by sugar PTS system EIIA component: crr (KK9_0580).
* Chitobiose => N-Acetyl-D-glucosamine. Chitobiose + H2O <=> 2 N-Acetyl-D-glucosamine (R00022, EC 3.2.1.52). Catalysed by beta-N-acetylhexosaminidase: KK9_0650, KK9_0002.
* N-Acetylmuramate => N-Acetylmuramic acid 6-phosphate. N-Acetylmuramate + Protein N(pi)-phospho-L-histidine <=> N-Acetylmuramic acid 6-phosphate + Protein histidine (R08559, EC 2.7.1.192). Catalysed by sugar PTS system EIIA component: crr.
* alpha-D-Glucose 6-phosphate <=> beta-D-Fructose 6-phosphate (R02740, EC 5.3.1.9). Catalysed by glucose-6-phosphate isomerase: pgi (KK9_0764).
* alpha-D-Glucose 6-phosphate <=> D-Fructose 6-phosphate (R13199, EC 5.3.1.9). Catalysed by glucose-6-phosphate isomerase: pgi.
* D-Glucose => alpha-D-Glucose 6-phosphate. Protein N(pi)-phospho-L-histidine + D-Glucose <=> Protein histidine + alpha-D-Glucose 6-phosphate (R02738, EC 2.7.1.199). Catalysed by sugar PTS system EIIA component: crr; maltose/glucose PTS system EIICB component: KK9_2031, ptsG (KK9_0678), malX (KK9_0115), KK9_2032.

This pathway is Amino sugar and nucleotide sugar metabolism - Borreliella garinii BgVir.
KEGG pathway bgb00520
Class: Metabolism > Glycan biosynthesis and metabolism
